Pathway: Fatty acid metabolism - Rickettsia bellii RML369-C
KEGG pathway rbe01212
Organism: Rickettsia bellii RML369-C (Prokaryotes > Bacteria > Alphaproteobacteria > Rickettsia)
Projected from a reference pathway through KEGG orthologs, so not all of it need apply to this organism.
Class: Pathway map

Fatty acid biosynthesis, elongation (module M00083, complete in this genome):
1) Acetyl-[acyl-carrier protein] + Malonyl-[acyl-carrier protein] => Acetoacetyl-[acp]. Acetyl-[acyl-carrier protein] + Malonyl-[acyl-carrier protein] <=> Acetoacetyl-[acp] + CO2 + Acyl-carrier protein (R04355, EC 2.3.1.179). Catalysed by 3-oxoacyl-[acyl-carrier-protein] synthase II: fabF (RBE_0114).
2) Acetoacetyl-[acp] => (3R)-3-Hydroxybutanoyl-[acyl-carrier protein]. (3R)-3-Hydroxybutanoyl-[acyl-carrier protein] + NADP+ <=> Acetoacetyl-[acp] + NADPH + H+ (R04533, EC 1.1.1.100). Catalysed by 3-oxoacyl-[acyl-carrier protein] reductase: fabG (RBE_0116).
3) (3R)-3-Hydroxybutanoyl-[acyl-carrier protein] => But-2-enoyl-[acyl-carrier protein]. (3R)-3-Hydroxybutanoyl-[acyl-carrier protein] <=> But-2-enoyl-[acyl-carrier protein] + H2O (R04428, EC 4.2.1.59). Catalysed by 3-hydroxyacyl-[acyl-carrier-protein] dehydratase: fabZ (RBE_1188).
4) But-2-enoyl-[acyl-carrier protein] => Butyryl-[acp]. Butyryl-[acp] + NAD+ <=> But-2-enoyl-[acyl-carrier protein] + NADH + H+ (R04429, EC 1.3.1.9). Catalysed by enoyl-[acyl-carrier protein] reductase I: fabI (RBE_1255). Alternatively: Butyryl-[acp] + NADP+ <=> But-2-enoyl-[acyl-carrier protein] + NADPH + H+ (R04430, EC 1.3.1.10). Catalysed by enoyl-[acyl-carrier protein] reductase I: fabI.
5) Butyryl-[acp] + Malonyl-[acyl-carrier protein] => 3-Oxohexanoyl-[acp]. Butyryl-[acp] + Malonyl-[acyl-carrier protein] <=> 3-Oxohexanoyl-[acp] + CO2 + Acyl-carrier protein (R04952, EC 2.3.1.179). Catalysed by 3-oxoacyl-[acyl-carrier-protein] synthase II: fabF.
6) 3-Oxohexanoyl-[acp] => (3R)-3-Hydroxyhexanoyl-[acyl-carrier protein]. (3R)-3-Hydroxyhexanoyl-[acyl-carrier protein] + NADP+ <=> 3-Oxohexanoyl-[acp] + NADPH + H+ (R04953, EC 1.1.1.100). Catalysed by 3-oxoacyl-[acyl-carrier protein] reductase: fabG.
7) (3R)-3-Hydroxyhexanoyl-[acyl-carrier protein] => trans-Hex-2-enoyl-[acp]. (3R)-3-Hydroxyhexanoyl-[acyl-carrier protein] <=> trans-Hex-2-enoyl-[acp] + H2O (R04954, EC 4.2.1.59). Catalysed by 3-hydroxyacyl-[acyl-carrier-protein] dehydratase: fabZ.
8) trans-Hex-2-enoyl-[acp] => Hexanoyl-[acp]. Hexanoyl-[acp] + NAD+ <=> trans-Hex-2-enoyl-[acp] + NADH + H+ (R04955, EC 1.3.1.9). Catalysed by enoyl-[acyl-carrier protein] reductase I: fabI. Alternatively: Hexanoyl-[acp] + NADP+ <=> trans-Hex-2-enoyl-[acp] + NADPH + H+ (R04956, EC 1.3.1.10). Catalysed by enoyl-[acyl-carrier protein] reductase I: fabI.
9) Hexanoyl-[acp] + Malonyl-[acyl-carrier protein] => 3-Oxooctanoyl-[acp]. Hexanoyl-[acp] + Malonyl-[acyl-carrier protein] <=> 3-Oxooctanoyl-[acp] + CO2 + Acyl-carrier protein (R04957, EC 2.3.1.179). Catalysed by 3-oxoacyl-[acyl-carrier-protein] synthase II: fabF.
10) 3-Oxooctanoyl-[acp] => (3R)-3-Hydroxyoctanoyl-[acyl-carrier protein]. (3R)-3-Hydroxyoctanoyl-[acyl-carrier protein] + NADP+ <=> 3-Oxooctanoyl-[acp] + NADPH + H+ (R04536, EC 1.1.1.100). Catalysed by 3-oxoacyl-[acyl-carrier protein] reductase: fabG.
11) (3R)-3-Hydroxyoctanoyl-[acyl-carrier protein] => trans-Oct-2-enoyl-[acp]. (3R)-3-Hydroxyoctanoyl-[acyl-carrier protein] <=> trans-Oct-2-enoyl-[acp] + H2O (R04537, EC 4.2.1.59). Catalysed by 3-hydroxyacyl-[acyl-carrier-protein] dehydratase: fabZ.
12) trans-Oct-2-enoyl-[acp] => Octanoyl-[acp]. Octanoyl-[acp] + NAD+ <=> trans-Oct-2-enoyl-[acp] + NADH + H+ (R04958, EC 1.3.1.9). Catalysed by enoyl-[acyl-carrier protein] reductase I: fabI. Alternatively: Octanoyl-[acp] + NADP+ <=> trans-Oct-2-enoyl-[acp] + NADPH + H+ (R04959, EC 1.3.1.10). Catalysed by enoyl-[acyl-carrier protein] reductase I: fabI.
13) Octanoyl-[acp] + Malonyl-[acyl-carrier protein] => 3-Oxodecanoyl-[acp]. Octanoyl-[acp] + Malonyl-[acyl-carrier protein] <=> 3-Oxodecanoyl-[acp] + CO2 + Acyl-carrier protein (R04960, EC 2.3.1.179). Catalysed by 3-oxoacyl-[acyl-carrier-protein] synthase II: fabF.
14) 3-Oxodecanoyl-[acp] => (3R)-3-Hydroxydecanoyl-[acyl-carrier protein]. (3R)-3-Hydroxydecanoyl-[acyl-carrier protein] + NADP+ <=> 3-Oxodecanoyl-[acp] + NADPH (R04534, EC 1.1.1.100). Catalysed by 3-oxoacyl-[acyl-carrier protein] reductase: fabG.
15) (3R)-3-Hydroxydecanoyl-[acyl-carrier protein] => trans-Dec-2-enoyl-[acp]. (3R)-3-Hydroxydecanoyl-[acyl-carrier protein] <=> trans-Dec-2-enoyl-[acp] + H2O (R04535, EC 4.2.1.59). Catalysed by 3-hydroxyacyl-[acyl-carrier-protein] dehydratase: fabZ.
16) trans-Dec-2-enoyl-[acp] => Decanoyl-[acp]. Decanoyl-[acp] + NAD+ <=> trans-Dec-2-enoyl-[acp] + NADH + H+ (R04961, EC 1.3.1.9). Catalysed by enoyl-[acyl-carrier protein] reductase I: fabI. Alternatively: Decanoyl-[acp] + NADP+ <=> trans-Dec-2-enoyl-[acp] + NADPH + H+ (R04962, EC 1.3.1.10). Catalysed by enoyl-[acyl-carrier protein] reductase I: fabI.
17) Decanoyl-[acp] + Malonyl-[acyl-carrier protein] => 3-Oxododecanoyl-[acp]. Decanoyl-[acp] + Malonyl-[acyl-carrier protein] <=> 3-Oxododecanoyl-[acp] + CO2 + Acyl-carrier protein (R04963, EC 2.3.1.179). Catalysed by 3-oxoacyl-[acyl-carrier-protein] synthase II: fabF.
18) 3-Oxododecanoyl-[acp] => (3R)-3-Hydroxydodecanoyl-[acyl-carrier protein]. (3R)-3-Hydroxydodecanoyl-[acyl-carrier protein] + NADP+ <=> 3-Oxododecanoyl-[acp] + NADPH + H+ (R04964, EC 1.1.1.100). Catalysed by 3-oxoacyl-[acyl-carrier protein] reductase: fabG.
19) (3R)-3-Hydroxydodecanoyl-[acyl-carrier protein] => trans-Dodec-2-enoyl-[acp]. (3R)-3-Hydroxydodecanoyl-[acyl-carrier protein] <=> trans-Dodec-2-enoyl-[acp] + H2O (R04965, EC 4.2.1.59). Catalysed by 3-hydroxyacyl-[acyl-carrier-protein] dehydratase: fabZ.
20) trans-Dodec-2-enoyl-[acp] => Dodecanoyl-[acyl-carrier protein]. Dodecanoyl-[acyl-carrier protein] + NAD+ <=> trans-Dodec-2-enoyl-[acp] + NADH + H+ (R04724, EC 1.3.1.9). Catalysed by enoyl-[acyl-carrier protein] reductase I: fabI. Alternatively: Dodecanoyl-[acyl-carrier protein] + NADP+ <=> trans-Dodec-2-enoyl-[acp] + NADPH + H+ (R04725, EC 1.3.1.10). Catalysed by enoyl-[acyl-carrier protein] reductase I: fabI.
21) Dodecanoyl-[acyl-carrier protein] + Malonyl-[acyl-carrier protein] => 3-Oxotetradecanoyl-[acp]. Dodecanoyl-[acyl-carrier protein] + Malonyl-[acyl-carrier protein] <=> 3-Oxotetradecanoyl-[acp] + CO2 + Acyl-carrier protein (R04726, EC 2.3.1.179). Catalysed by 3-oxoacyl-[acyl-carrier-protein] synthase II: fabF.
22) 3-Oxotetradecanoyl-[acp] => (3R)-3-Hydroxytetradecanoyl-[acyl-carrier protein]. (3R)-3-Hydroxytetradecanoyl-[acyl-carrier protein] + NADP+ <=> 3-Oxotetradecanoyl-[acp] + NADPH + H+ (R04566, EC 1.1.1.100). Catalysed by 3-oxoacyl-[acyl-carrier protein] reductase: fabG.
23) (3R)-3-Hydroxytetradecanoyl-[acyl-carrier protein] => trans-Tetradec-2-enoyl-[acp]. (3R)-3-Hydroxytetradecanoyl-[acyl-carrier protein] <=> trans-Tetradec-2-enoyl-[acp] + H2O (R04568, EC 4.2.1.59). Catalysed by 3-hydroxyacyl-[acyl-carrier-protein] dehydratase: fabZ.
24) trans-Tetradec-2-enoyl-[acp] => Tetradecanoyl-[acp]. Tetradecanoyl-[acp] + NAD+ <=> trans-Tetradec-2-enoyl-[acp] + NADH + H+ (R04966, EC 1.3.1.9). Catalysed by enoyl-[acyl-carrier protein] reductase I: fabI. Alternatively: Tetradecanoyl-[acp] + NADP+ <=> trans-Tetradec-2-enoyl-[acp] + NADPH + H+ (R04967, EC 1.3.1.10). Catalysed by enoyl-[acyl-carrier protein] reductase I: fabI.
25) Tetradecanoyl-[acp] + Malonyl-[acyl-carrier protein] => 3-Oxohexadecanoyl-[acp]. Tetradecanoyl-[acp] + Malonyl-[acyl-carrier protein] <=> 3-Oxohexadecanoyl-[acp] + CO2 + Acyl-carrier protein (R04968, EC 2.3.1.179). Catalysed by 3-oxoacyl-[acyl-carrier-protein] synthase II: fabF.
26) 3-Oxohexadecanoyl-[acp] => (3R)-3-Hydroxypalmitoyl-[acyl-carrier protein]. (3R)-3-Hydroxypalmitoyl-[acyl-carrier protein] + NADP+ <=> 3-Oxohexadecanoyl-[acp] + NADPH + H+ (R04543, EC 1.1.1.100). Catalysed by 3-oxoacyl-[acyl-carrier protein] reductase: fabG.
27) (3R)-3-Hydroxypalmitoyl-[acyl-carrier protein] => trans-Hexadec-2-enoyl-[acp]. (3R)-3-Hydroxypalmitoyl-[acyl-carrier protein] <=> trans-Hexadec-2-enoyl-[acp] + H2O (R04544, EC 4.2.1.59). Catalysed by 3-hydroxyacyl-[acyl-carrier-protein] dehydratase: fabZ.
28) trans-Hexadec-2-enoyl-[acp] => Hexadecanoyl-[acp]. Hexadecanoyl-[acp] + NAD+ <=> trans-Hexadec-2-enoyl-[acp] + NADH + H+ (R04969, EC 1.3.1.9). Catalysed by enoyl-[acyl-carrier protein] reductase I: fabI. Alternatively: Hexadecanoyl-[acp] + NADP+ <=> trans-Hexadec-2-enoyl-[acp] + NADPH + H+ (R04970, EC 1.3.1.10). Catalysed by enoyl-[acyl-carrier protein] reductase I: fabI.

Fatty acid biosynthesis, initiation (module M00082, partly present):
1) Acetyl-CoA => Malonyl-CoA. Reaction R00742. No gene is listed for this step.
2) Malonyl-CoA => Malonyl-[acyl-carrier protein]. Malonyl-CoA + Acyl-carrier protein <=> CoA + Malonyl-[acyl-carrier protein] (R01626, EC 2.3.1.39). Catalysed by [acyl-carrier-protein] S-malonyltransferase: fabD (RBE_0671).
3) From the substrate of step 1: Acetyl-CoA => Acetyl-[acyl-carrier protein]. Reaction R01624. No gene is listed for this step.
4) Acetyl-[acyl-carrier protein] + Malonyl-[acyl-carrier protein] => Acetoacetyl-[acp]. Reaction R04355 (fabF), as in step 1 of module M00083.
- Alternative to steps 3-4: Acetyl-CoA + Malonyl-[acyl-carrier protein] => Acetoacetyl-[acp]. Acetyl-CoA + Malonyl-[acyl-carrier protein] <=> Acetoacetyl-[acp] + CoA + CO2 (R10707, EC 2.3.1.180). Catalysed by 3-oxoacyl-[acyl-carrier-protein] synthase III: fabH (RBE_0128).

Further reactions:
- 3-Oxohexanoyl-CoA <=> Butanoyl-CoA + Acetyl-CoA. Acetyl-CoA + Butanoyl-CoA <=> CoA + 3-Oxohexanoyl-CoA (R01177, EC 2.3.1.9). Catalysed by acetyl-CoA C-acetyltransferase: paaJ (RBE_0139).
- Acetoacetyl-CoA <=> Acetyl-CoA. 2 Acetyl-CoA <=> CoA + Acetoacetyl-CoA (R00238, EC 2.3.1.9). Catalysed by acetyl-CoA C-acetyltransferase: paaJ.
- Hexadecanoyl-[acp] => 3-Oxostearoyl-[acp]. Hexadecanoyl-[acp] + Malonyl-[acyl-carrier protein] <=> 3-Oxostearoyl-[acp] + Acyl-carrier protein + CO2 (R07762, EC 2.3.1.179). Catalysed by 3-oxoacyl-[acyl-carrier-protein] synthase II: fabF.
- 3-Oxostearoyl-[acp] => (3R)-3-Hydroxyoctadecanoyl-[acyl-carrier protein]. 3-Oxostearoyl-[acp] + NADPH + H+ <=> (3R)-3-Hydroxyoctadecanoyl-[acyl-carrier protein] + NADP+ (R07763, EC 1.1.1.100). Catalysed by 3-oxoacyl-[acyl-carrier protein] reductase: fabG.
- (3R)-3-Hydroxyoctadecanoyl-[acyl-carrier protein] => (2E)-Octadecenoyl-[acp]. (3R)-3-Hydroxyoctadecanoyl-[acyl-carrier protein] <=> (2E)-Octadecenoyl-[acp] + H2O (R07764, EC 2.3.1.-, 4.2.1.-). Catalysed by 3-hydroxyacyl-[acyl-carrier-protein] dehydratase: fabZ.
- (2E)-Octadecenoyl-[acp] => Octadecanoyl-[acyl-carrier protein]. (2E)-Octadecenoyl-[acp] + NADH + H+ <=> Octadecanoyl-[acyl-carrier protein] + NAD+ (R07765, EC 1.3.1.9). Catalysed by enoyl-[acyl-carrier protein] reductase I: fabI.
- Links Stearoyl-CoA and Oleoyl-CoA. Stearoyl-CoA + 2 Ferrocytochrome b5 + Oxygen + 2 H+ <=> Oleoyl-CoA + 2 Ferricytochrome b5 + 2 H2O (R02222, EC 1.14.19.1). Catalysed by stearoyl-CoA desaturase (Delta-9 desaturase): aco1 (RBE_0124).

Modules complete in this genome:
- Fatty acid biosynthesis, elongation (M00083)
